Pathway: Cationic antimicrobial peptide (CAMP) resistance - Shigella flexneri 301 (serotype 2a)
KEGG pathway sfl01503
Organism: Shigella flexneri 301 (serotype 2a) (Prokaryotes > Bacteria > Enterobacteria > Shigella)
The steps and any description are KEGG's general ones. This genome's genes are matched to them by orthology.
Class: Human Diseases > Drug resistance: antimicrobial

Interactions and regulation (reference wiring, genes placed by orthology)
  C18G peptide activates phoQ.
  phoQ activates phoP.
  phoP induces expression of pagP, SF2332 [arnB], SF2333 [arnC], SF2335 [arnD], arnT, SF2337 [arnF] and pmrD.
  pmrD activates basR.
  basR induces expression of SF2332 [arnB], SF2333 [arnC], SF2335 [arnD], arnT, SF2337 [arnF] and yjdB.
  basS activates basR.
  sapA binds sapB.
  sapD binds sapB.
  sapF binds sapC.
  cutF activates cpxA.
  cpxA activates cpxR.
  cpxR induces expression of amiA/amiB/SF2828 [amiABC], ycfS, htrA, dsbA, ppiA and marA.
  marA induces expression of acrA, acrB and tolC.
  acrA binds acrB.
  The complex of acrA + acrB binds tolC.
  lpxA activates KDO2-lipid A.

Genes
  phoQ (SF1148): sensor protein PhoQ [K07637; EC 2.7.13.3]
  phoP (SF1149): DNA-binding transcriptional regulator PhoP [K07660]
  yhjW (SF3580): hypothetical protein [K12975; EC 2.7.8.42]
  pagP (SF0658): phospholipid:lipid A palmitoyltransferase [K12973; EC 2.3.1.251]
  SF2332: hypothetical protein [K07806; EC 2.6.1.87]
  SF2333: undecaprenyl phosphate 4-deoxy-4-formamido-L-arabinose transferase [K10012; EC 2.4.2.53]
  SF2335: 4-deoxy-4-formamido-L-arabinose-phosphoundecaprenol deformylase ArnD [K13014; EC 3.5.1.-]
  arnT (SF2336): 4-amino-4-deoxy-L-arabinose lipid A transferase [K07264; EC 2.4.2.43]
  SF2337: 4-amino-4-deoxy-L-arabinose-phospho-UDP flippase [K12963]
  pmrD (SF2338): signal transduction protein PmrD [K19238]
  basS (SF4111): sensor protein BasS/PmrB [K07643; EC 2.7.13.3]
  basR (SF4110): DNA-binding transcriptional regulator BasR [K07771]
  yjdB (SF4109): metal dependent hydrolase [K03760; EC 2.7.8.43]
  sapA (SF1299): antimicrobial peptide ABC transporter substrate-binding protein SapA [K19226]
  sapB (SF1298): antimicrobial peptide ABC transporter permease SapB [K19227]
  sapC (SF1297): antimicrobial peptide ABC transporter permease SapC [K19228]
  sapD (SF1296): antimicrobial peptide ABC transporter ATP-binding protein [K19229]
  sapF (SF1295): antimicrobial peptide ABC transporter ATP-binding protein SapF [K19230]
  cutF (SF0183): copper homeostasis and adhesion lipoprotein [K06079]
  cpxA (SF3990): two-component sensor protein [K07640; EC 2.7.13.3]
  cpxR (SF3991): DNA-binding transcriptional regulator CpxR [K07662]
  amiA (SF2488): N-acetylmuramoyl-L-alanine amidase [K01448; EC 3.5.1.28]
  SF2828: amidase [K01448; EC 3.5.1.28]
  amiB (SF4324): N-acetylmuramoyl-L-alanine amidase [K01448; EC 3.5.1.28]
  ycfS (SF1117): hypothetical protein [K19236]
  htrA (SF0153): serine endoprotease [K04771; EC 3.4.21.107]
  dsbA (SF3931): periplasmic protein disulfide isomerase I [K03673; EC 1.8.4.15]
  ppiA (SF3382): peptidyl-prolyl cis-trans isomerase A [K03767; EC 5.2.1.8]
  marA (SF1563): DNA-binding transcriptional activator MarA [K13632]
  acrA (SF0408): multidrug efflux system transporter AcrA [K03585]
  acrB (SF0407): multidrug efflux system protein AcrB [K18138]
  tolC (SF3075): outer membrane channel protein [K12340]
  lpxA (SF0171): acyl-[acyl-carrier-protein]--UDP-N-acetylglucosamine O-acyltransferase [K00677; EC 2.3.1.129]
